One subsystem of GCA_042849935.1 (dienerlab/2026_strain_course), a genome-scale metabolic model of an organism or community that the file does not name: 3 reactions and 20 genes.

reaction | equation | compartment | EC | gene rule | PMID
ATP phosphohydrolase (protein-secreting) | H2O + ATP => Phosphate + H+ + ADP | cytosol | 7.1.2.2 | BAABZL010000001_1_258 or BAABZL010000001_1_2963 or BAABZL010000001_1_5051 or BAABZL010000001_1_1165 or BAABZL010000001_1_1530 or BAABZL010000001_1_2375 or BAABZL010000001_1_3006 or BAABZL010000001_1_3395 or BAABZL010000001_1_3467 or BAABZL010000001_1_3532 or BAABZL010000001_1_3618 or BAABZL010000001_1_3619 or BAABZL010000001_1_4144 or BAABZL010000001_1_4156 or BAABZL010000001_1_452 or BAABZL010000001_1_5402 or BAABZL010000001_1_5504 or BAABZL010000001_1_5506 or BAABZL010000001_1_5817 | -
UTP:ammonia ligase(ADP-forming) | ATP + NH3 + UTP => Phosphate + 2 H+ + ADP + CTP | cytosol | 6.3.4.2 | BAABZL010000001_1_1596 | -
UTP:L-glutamine amido-ligase (ADP-forming) | H2O + ATP + L-Glutamine + UTP => Phosphate + 2 H+ + ADP + L-Glutamate + CTP | cytosol | 6.3.4.2 | BAABZL010000001_1_1596 | -

Genes: BAABZL010000001_1_258, BAABZL010000001_1_2963, BAABZL010000001_1_5051, BAABZL010000001_1_1165, BAABZL010000001_1_1530, BAABZL010000001_1_2375, BAABZL010000001_1_3006, BAABZL010000001_1_3395, BAABZL010000001_1_3467, BAABZL010000001_1_3532, BAABZL010000001_1_3618, BAABZL010000001_1_3619, BAABZL010000001_1_4144, BAABZL010000001_1_4156, BAABZL010000001_1_452, BAABZL010000001_1_5402, BAABZL010000001_1_5504, BAABZL010000001_1_5506, BAABZL010000001_1_5817, BAABZL010000001_1_1596

Subsystem: UTP and CTP dephosphorylation II